One subsystem of 2702.166 (emmamglass/Gardnerella_Pangenome), a genome-scale metabolic model of Gardnerella vaginalis: 36 reactions and 5 genes.
The model file names no subsystems; reactions are grouped by the subsystem or pathway that their identifiers have in BiGG, VMH, KEGG or MetaCyc, so a group may be only a fragment of its pathway.
Identifiers like gvg:HMPREF0421_21228 are KEGG genes, often of other species, which seem to stand in for this genome's matching genes.

1. 3-Oxo-Dodecanoyl-[Acyl-Carrier Protein] Reductase, EC 1.1.1.100, 2.3.1.85, 2.3.1.86
   D-3-Hydroxydodecanoyl-[acp] + NADP <=> 3-oxododecanoyl-acp + NADPH  (cytosol)
   Genes: gvg:HMPREF0421_21228

2. 3-oxo-dodecanoyl-[acyl-carrier protein] synthase, EC 2.3.1.179, 2.3.1.180, 2.3.1.41
   Decanoyl-ACP + Malonyl-acyl-carrierprotein- <=> CO2 + 3-oxododecanoyl-acp + ACP  (cytosol)
   Genes: gvg:HMPREF0421_21228

3. 3-oxoacyl-[acyl-carrier-protein] synthase, EC 2.3.1.179, 2.3.1.180, 2.3.1.41
   Myristoyl-ACP + Malonyl-acyl-carrierprotein- <=> 3-oxohexadecanoyl-acp + ACP + CO2  (cytosol)
   Genes: gvg:HMPREF0421_21228

4. (3R)-3-Hydroxypalmitoyl-[acyl-carrier-protein]:NADP+ oxidoreductase, EC 1.1.1.100, 2.3.1.85, 2.3.1.86
   R-3-hydroxypalmitoyl-acyl-carrierprotein- + NADP + 2 H+ <=> NADPH + 3-oxohexadecanoyl-acp  (cytosol)
   Genes: gvg:HMPREF0421_21228

5. Acetoacetyl-[Acyl-Carrier Protein] Synthase, EC 2.3.1.179, 2.3.1.180, 2.3.1.41
   Acetyl-ACP + Malonyl-acyl-carrierprotein- <=> Acetoacetyl-ACP + CO2 + ACP  (cytosol)
   Genes: gvg:HMPREF0421_21228

6. (3R)-3-Hydroxybutanoyl-[acyl-carrier protein]:NADP+ oxidoreductase, EC 1.1.1.100, 2.3.1.85, 2.3.1.86
   (R)-3-Hydroxybutanoyl-[acyl-carrier protein] + NADP <=> NADPH + Acetoacetyl-ACP  (cytosol)
   Genes: gvg:HMPREF0421_21228

7. 3-Oxoacyl-[Acyl-Carrier-Protein] Synthase Homolog, EC 2.3.1.-, 2.3.1.179, 2.3.1.41
   hexadecanoyl-acp + H+ + Malonyl-acyl-carrierprotein- <=> 3-Oxostearoyl-[acp] + CO2 + ACP  (cytosol)
   Genes: gvg:HMPREF0421_21228

8. Beta-Ketoacyl-Acp Synthetase, EC 2.3.1.179, 2.3.1.180, 2.3.1.41
   Dodecanoyl-ACP + Malonyl-acyl-carrierprotein- <=> CO2 + 3-oxotetradecanoyl-acp + ACP  (cytosol)
   Genes: gvg:HMPREF0421_21228

9. 3-Oxo-Meristoyl-[Acyl-Carrier Protein] Reductase, EC 1.1.1.100, 2.3.1.85, 2.3.1.86
   HMA + NADP <=> 3-oxotetradecanoyl-acp + NADPH  (cytosol)
   Genes: gvg:HMPREF0421_21228

10. FabD, EC 2.3.1.39, 2.3.1.85, 2.3.1.86
   Malonyl-CoA + H+ + ACP <=> CoA + Malonyl-acyl-carrierprotein-  (cytosol)
   Genes: gvg:HMPREF0421_21228

11. 3-oxo-decanoyl-[acyl-carrier protein] synthase, EC 2.3.1.179, 2.3.1.180, 2.3.1.41
   Octanoyl-ACP + Malonyl-acyl-carrierprotein- <=> 3-oxodecanoyl-acp + CO2 + ACP  (cytosol)
   Genes: gvg:HMPREF0421_21228

12. (3R)-3-Hydroxydecanoyl-[acyl-carrier-protein]:NADP+ oxidoreductase, EC 1.1.1.100, 2.3.1.85, 2.3.1.86
   (R)-3-Hydroxydecanoyl-[acyl-carrier protein] + NADP <=> NADPH + H+ + 3-oxodecanoyl-acp  (cytosol)
   Genes: gvg:HMPREF0421_21228

13. 3-oxoacyl-[acyl-carrier-protein] synthase III, beta-ketoacyl-ACP synthase III / 3-ketoacyl-acyl carrier protein synthase III (KAS III), EC 2.3.1.179, 2.3.1.180, 2.3.1.38
   Acetyl-CoA + ACP <=> CoA + Acetyl-ACP  (cytosol)
   Genes: gvg:HMPREF0421_21228

14. 3-oxo-hexanoyl-[acyl-carrier protein] synthase, EC 2.3.1.179, 2.3.1.180, 2.3.1.41
   Butyryl-ACP + Malonyl-acyl-carrierprotein- <=> 3-Oxohexanoyl-[acp] + CO2 + ACP  (cytosol)
   Genes: gvg:HMPREF0421_21228

15. 3-Hydroxyhexanoyl-[Acyl-Carrier Protein] Reductase, EC 1.1.1.100, 2.3.1.85, 2.3.1.86
   NADP + D-3-Hydroxyhexanoyl-[acp] <=> NADPH + 3-Oxohexanoyl-[acp]  (cytosol)
   Genes: gvg:HMPREF0421_21228

16. 3-oxo-octanoyl-[acyl-carrier protein] synthase, EC 2.3.1.179, 2.3.1.180, 2.3.1.41
   H+ + Hexanoyl-ACP + Malonyl-acyl-carrierprotein- <=> CO2 + 3-oxooctanoyl-acp + ACP  (cytosol)
   Genes: gvg:HMPREF0421_21228

17. (3R)-3-Hydroxyoctanoyl-[acyl-carrier-protein]:NADP+ oxidoreductase, EC 1.1.1.100, 2.3.1.85, 2.3.1.86
   (R)-3-Hydroxyoctanoyl-[acyl-carrier protein] + NADP <=> 3-oxooctanoyl-acp + NADPH + H+  (cytosol)
   Genes: gvg:HMPREF0421_21228

18. 3-oxoacyl-[acyl-carrier-protein] reductase, EC 1.1.1.100
   NADPH + H+ + 3-Oxostearoyl-[acp] <=> NADP + 3-Hydroxystearoyl-[acp]  (cytosol)
   Genes: gvg:HMPREF0421_21228

19. 3-Hydroxyacyl-Thioester Dehydratase, EC 4.2.1.-
   3-Hydroxystearoyl-[acp] <=> (2E)-Octadecenoyl-[acp] + H2O  (cytosol)
   Genes: gvg:HMPREF0421_21228

20. Trans-Octadec-2-Enoyl-[Acyl-Carrier-Protein] Reductase, EC 1.3.1.-, 1.3.1.9
   Stearoyl-[acyl-carrier protein] + NAD <=> NADH + H+ + (2E)-Octadecenoyl-[acp]  (cytosol)
   Genes: gvg:HMPREF0421_21228

21. Trans Dodec-2-Enoyl-[Acp] Reductase, EC 1.3.1.9, 2.3.1.86
   Dodecanoyl-ACP + NAD <=> (2E)-Dodecenoyl-[acp] + NADH + 2 H+  (cytosol)
   Genes: gvg:HMPREF0421_21228

22. Fatty-Acid Synthase, EC 2.3.1.85, 2.3.1.86, 4.2.1.58
   D-3-Hydroxydodecanoyl-[acp] <=> H2O + (2E)-Dodecenoyl-[acp]  (cytosol)
   Genes: gvg:HMPREF0421_21228

23. 2enoyl-acp reductase (c10:0), EC 1.3.1.9, 2.3.1.86
   Decanoyl-ACP + NAD <=> (2E)-Decenoyl-[acp] + NADH + 2 H+  (cytosol)
   Genes: gvg:HMPREF0421_21228

24. Fatty-Acid Synthase, EC 2.3.1.85, 2.3.1.86, 4.2.1.58
   (R)-3-Hydroxydecanoyl-[acyl-carrier protein] <=> H2O + H+ + (2E)-Decenoyl-[acp]  (cytosol)
   Genes: gvg:HMPREF0421_21228

25. Fatty-Acid Synthase, EC 2.3.1.85, 2.3.1.86, 4.2.1.58
   (R)-3-Hydroxyoctanoyl-[acyl-carrier protein] <=> (2E)-Octenoyl-[acp] + H2O  (cytosol)
   Genes: gvg:HMPREF0421_21228

26. Trans Oct-2-Enoyl-[Acp] Reductase, EC 1.3.1.9, 2.3.1.86
   Octanoyl-ACP + NAD <=> NADH + H+ + (2E)-Octenoyl-[acp]  (cytosol)
   Genes: gvg:HMPREF0421_21228

27. Fatty-Acid Synthase, EC 2.3.1.85, 2.3.1.86, 4.2.1.59
   HMA <=> (2E)-Tetradecenoyl-[acp] + H2O  (cytosol)
   Genes: gvg:HMPREF0421_21228

28. C-acyltransferase(decarboxylating, oxoacyl- and enoyl-reducing), EC 1.3.1.9, 2.3.1.86
   NAD + Myristoyl-ACP <=> NADH + 2 H+ + (2E)-Tetradecenoyl-[acp]  (cytosol)
   Genes: gvg:HMPREF0421_21228

29. 2enoyl-acp reductase (c16:0), EC 1.3.1.9, 2.3.1.86
   NAD + hexadecanoyl-acp <=> (2E)-Hexadecenoyl-[acp] + NADH + H+  (cytosol)
   Genes: gvg:HMPREF0421_21228

30. Fatty-Acid Synthase, EC 2.3.1.85, 2.3.1.86, 4.2.1.61
   2 H+ + R-3-hydroxypalmitoyl-acyl-carrierprotein- <=> H2O + (2E)-Hexadecenoyl-[acp]  (cytosol)
   Genes: gvg:HMPREF0421_21228

31. Trans Hex-2-Enoyl-[Acp]-Reductase, EC 1.3.1.9, 2.3.1.86
   Hexanoyl-ACP + NAD <=> (2E)-Hexenoyl-[acp] + NADH + H+  (cytosol)
   Genes: gvg:HMPREF0421_21228

32. Fatty-Acid Synthase, EC 2.3.1.85, 2.3.1.86, 4.2.1.58
   D-3-Hydroxyhexanoyl-[acp] <=> H2O + (2E)-Hexenoyl-[acp]  (cytosol)
   Genes: gvg:HMPREF0421_21228

33. 2enoyl-acp reductase (c4:0), EC 1.3.1.9, 2.3.1.86
   Butyryl-ACP + NAD <=> But-2-enoyl-[acyl-carrier protein] + NADH + 2 H+  (cytosol)
   Genes: gvg:HMPREF0421_21228

34. Crotonoyl-[Acyl-Carrier-Protein] Hydratase, EC 4.2.1.58
   (R)-3-Hydroxybutanoyl-[acyl-carrier protein] <=> H2O + But-2-enoyl-[acyl-carrier protein]  (cytosol)
   Genes: gvg:HMPREF0421_21228

35. Acyl-Coenzyme A Ligase, EC 6.2.1.3
   Palmitate + ATP + CoA => Palmitoyl-CoA + PPi + AMP + H+  (cytosol)
   Genes: gvg:HMPREF0421_20805 or gvh:HMPREF9231_0834 or gvg:HMPREF0421_20952

36. ACCOACr, EC 6.4.1.2
   ATP + Acetyl-CoA + H2CO3 => ADP + Phosphate + H+ + Malonyl-CoA  (cytosol)
   Genes: gvg:HMPREF0421_21230

Subsystem: Fatty acid biosynthesis